Phenylalanine metabolism in Alistipes onderdonkii WAL 8169 = DSM 19147
Subsystem of Alistipes onderdonkii DSM 19147 (Venkateshwaran-32/microbiome_butyrate_production_research-), a genome-scale metabolic model of Alistipes onderdonkii WAL 8169 = DSM 19147. It holds 11 reactions and 13 genes.

reaction | equation | compartment | EC | gene rule | PMID
DDPA: 3-deoxy-D-arabino-heptulosonate 7-phosphate synthetase | D-Erythrose 4-phosphate + H2O + Phosphoenolpyruvate -> 2-Dehydro-3-deoxy-D-arabino-heptonate 7-phosphate + phosphate | cytoplasm | 4.1.2.15 | unknown genes and g.29550.CDS.1488 | -
DHQS: 3-dehydroquinate synthase | 2-Dehydro-3-deoxy-D-arabino-heptonate 7-phosphate -> 3-Dehydroquinate + phosphate | cytoplasm | 4.2.3.4 | g.29550.CDS.2631 | -
DHQTi: 3-dehydroquinate dehydratase, irreversible | 3-Dehydroquinate -> 3-Dehydroshikimate + H2O | cytoplasm | 4.2.1.10 | g.29550.CDS.3187 | -
SHK3Dr: shikimate dehydrogenase | 3-Dehydroshikimate + H+ + NADPH <-> NADP+ + Shikimate | cytoplasm | 1.1.1.25 | g.29550.CDS.1524 | -
SHKK: shikimate kinase | ATP + Shikimate -> ADP + H+ + Shikimate 5-phosphate | cytoplasm | 2.7.1.71 | 1120974.3.peg.458 | -
PSCVT: 3-phosphoshikimate 1-carboxyvinyltransferase | Phosphoenolpyruvate + Shikimate 5-phosphate <-> 5-O-(1-Carboxyvinyl)-3-phosphoshikimate + phosphate | cytoplasm | 2.5.1.19 | 1120974.3.peg.3225 | -
CHORS: chorismate synthase | 5-O-(1-Carboxyvinyl)-3-phosphoshikimate -> chorismate + phosphate | cytoplasm | 4.2.3.5 | 1120974.3.peg.3224 | -
CHORM: chorismate mutase | chorismate -> Prephenate | cytoplasm | 5.4.99.5 | 1120974.3.peg.1598 | -
LARGNAT: L-arogenate:2-oxoglutarate aminotransferase | L-Arogenate + Oxaloacetate <-> L-aspartate(1-) + Prephenate | cytoplasm | 2.6.1.57 | 1120974.3.peg.1124 or 1120974.3.peg.1985 or 1120974.3.peg.3021 or 1120974.3.peg.598 | -
PPNDH: prephenate dehydratase | H+ + Prephenate -> CO2 + H2O + keto-phenylpyruvate | cytoplasm | 4.2.1.51 | 1120974.3.peg.1597 | -
PHETA1: Phenylalanine Transaminase | 2-Oxoglutarate + L-phenylalanine <-> L-glutamate(1-) + keto-phenylpyruvate | cytoplasm | 2.6.1.1, 2.6.1.42, 2.6.1.5, 2.6.1.57, 2.6.1.58, 2.6.1.9 | 1120974.3.peg.598 | -

Genes: 1120974.3.peg.1598, 1120974.3.peg.3224, g.29550.CDS.1488, g.29550.CDS.2631, g.29550.CDS.3187, 1120974.3.peg.1124, 1120974.3.peg.1985, 1120974.3.peg.3021, 1120974.3.peg.598, 1120974.3.peg.1597, 1120974.3.peg.3225, g.29550.CDS.1524, 1120974.3.peg.458